Cardiolipin Biosynthesis CL(i-12:0/i-12:0/i-18:0/a-13:0)[rac] (SMP0431611)

Organism: Mus musculus
Category: Metabolite Pathway / Metabolic

Description:
Cardiolipin (CL) is an important component of the inner mitochondrial membrane where it constitutes about 20% of the total lipid composition. It is essential for the optimal function of numerous enzymes that are involved in mitochondrial energy metabolism (Wikipedia). Cardiolipin biosynthesis occurs mainly in the mitochondria, but there also exists an alternative synthesis route for CDP-diacylglycerol that takes place in the endoplasmic reticulum. This second route may supplement this pathway. All membrane-localized enzymes are coloured dark green in the image. First, dihydroxyacetone phosphate (or glycerone phosphate) from glycolysis is used by the cytosolic enzyme glycerol-3-phosphate dehydrogenase [NAD(+)] to synthesize sn-glycerol 3-phosphate. Second, the mitochondrial outer membrane enzyme glycerol-3-phosphate acyltransferase esterifies an acyl-group to the sn-1 position of sn-glycerol 3-phosphate to form 1-acyl-sn-glycerol 3-phosphate (lysophosphatidic acid or LPA). Third, the enzyme 1-acyl-sn-glycerol-3-phosphate acyltransferase converts LPA into phosphatidic acid (PA or 1,2-diacyl-sn-glycerol 3-phosphate) by esterifying an acyl-group to the sn-2 position of the glycerol backbone. PA is then transferred to the inner mitochondrial membrane to continue cardiolipin synthesis. Fourth, magnesium-dependent phosphatidate cytidylyltransferase catalyzes the conversion of PA into CDP-diacylglycerol. Fifth, CDP-diacylglycerol--glycerol-3-phosphate 3-phosphatidyltransferase synthesizes phosphatidylglycerophosphate (PGP). Sixth, phosphatidylglycerophosphatase and protein-tyrosine phosphatase dephosphorylates PGP to form phosphatidylglycerol (PG). Last, cardiolipin synthase catalyzes the synthesis of cardiolipin by transferring a phosphatidyl group from a second CDP-diacylglycerol to PG. It requires a divalent metal cation cofactor.

Proteins:
Glycerol-3-phosphate dehydrogenase [NAD(+)], cytoplasmic (Gpd1, P13707); Glycerol-3-phosphate dehydrogenase [NAD(+)], cytoplasmic (Gpd1, Q5DTS5); 1-Acyl-sn-glycerol-3-phosphate acyltransferase epsilon (Agpat5, Q9D1E8); 1-acyl-sn-glycerol-3-phosphate acyltransferase epsilon (Agpat5, Q8CGN6); Phosphatidate cytidylyltransferase 2 (Cds2, Q99L43); Phosphatidate cytidylyltransferase 2 (Cds2, Q6NSU1); CDP-diacylglycerol--glycerol-3-phosphate 3-phosphatidyltransferase, mitochondrial (Pgs1, Q8BHF7); CDP-diacylglycerol--glycerol-3-phosphate 3-phosphatidyltransferase, mitochondrial (Pgs1, Q8R4R7); Phosphatidylglycerophosphatase and protein-tyrosine phosphatase 1 (Ptpmt1, Q66GT5); Phosphatidylglycerophosphatase and protein-tyrosine phosphatase 1 (Ptpmt1, Q9D622); Glycerol-3-phosphate acyltransferase; Cardiolipin synthase

Genes in the diagram:
Gpam, Crls1

Metabolites:
CDP-DG(i-12:0/i-12:0); CDP-DG(i-18:0/a-13:0); Coenzyme A; Cytidine monophosphate; Cytidine triphosphate; Dihydroxyacetone phosphate; Glycerol 3-phosphate; Hydrogen Ion; Isododecanoyl-CoA; LysoPA(i-12:0/0:0); NAD; NADH; PA(i-12:0/i-12:0); PG(16:0/16:0); PGP(i-12:0/i-12:0); Phosphate; Pyrophosphate; Water

Reactions among these elements:
1. Dihydroxyacetone phosphate + NADH => Glycerol 3-phosphate + NAD; catalysed by Glycerol-3-phosphate dehydrogenase [NAD(+)], cytoplasmic (Gpd1)
2. Isododecanoyl-CoA + Glycerol 3-phosphate => Coenzyme A + LysoPA(i-12:0/0:0); catalysed by Glycerol-3-phosphate acyltransferase
3. LysoPA(i-12:0/0:0) + Isododecanoyl-CoA => PA(i-12:0/i-12:0) + Coenzyme A; catalysed by 1-Acyl-sn-glycerol-3-phosphate acyltransferase epsilon
4. Cytidine triphosphate + PA(i-12:0/i-12:0) => Pyrophosphate + CDP-DG(i-12:0/i-12:0); catalysed by Phosphatidate cytidylyltransferase 2
5. CDP-DG(i-12:0/i-12:0) + Glycerol 3-phosphate => PGP(i-12:0/i-12:0) + Cytidine monophosphate; catalysed by CDP-diacylglycerol--glycerol-3-phosphate 3-phosphatidyltransferase, mitochondrial

References:
PMID 3027100, PMID 3755721, PMID 3015943, PMID 1721057, PMID 16682971, PMID 16141072